One subsystem of Path2Models BMID000000140666, a genome-scale metabolic model of Kribbella flavida (strain DSM 17836 / JCM 10339 / NBRC 14399): 7 reactions and 13 genes.
The model assigns no subsystems; reactions are grouped by the KEGG pathway of their KEGG reaction, so a group may be only a fragment of its pathway. Arrows are two-way because the pipeline did not curate directions.

reaction | equation | compartment | EC | gene rule | PMID
biphenyl,NADH2:oxygen oxidoreductase (2,3-hydroxylating) | H(+) + NADH(2-) + biphenyl + dioxygen ⇌ (1S,2R)-3-phenylcyclohexa-3,5-diene-1,2-diol + NAD(+) | intracellular | 1.14.12.18 | Kfla_3280 | -
biphenyl,NADH:oxygen oxidoreductase (2,3-hydroxylating) | H(+) + biphenyl + dioxygen + NADPH ⇌ (1S,2R)-3-phenylcyclohexa-3,5-diene-1,2-diol + NADP(+) | intracellular | 1.14.12.18 | Kfla_3280 | -
R05262 | H(+) + dioxygen + NADPH + 4-chlorobiphenyl ⇌ NADP(+) + (1S,2R)-3-(4-chlorophenyl)cyclohexa-3,5-diene-1,2-diol | intracellular | 1.14.12.18 | Kfla_3280 | -
biphenyl,NADH:oxygen oxidoreductase (2,3-hydroxylating) | H(+) + NADH(2-) + dioxygen + 4-chlorobiphenyl ⇌ (1S,2R)-3-(4-chlorophenyl)cyclohexa-3,5-diene-1,2-diol + NAD(+) | intracellular | 1.14.12.18 | Kfla_3280 | -
acetaldehyde:NAD+ oxidoreductase (CoA-acetylating) | H(+) + NADH(2-) + acetyl-CoA(4-) ⇌ CoA + acetaldehyde + NAD(+) | intracellular | 1.2.1.10 | MetaCyc_GI0F_606_MONOMER or MetaCyc_GI0F_906_MONOMER or MetaCyc_GI0F_1399_MONOMER or MetaCyc_GI0F_1400_MONOMER or MetaCyc_GI0F_4213_MONOMER or MetaCyc_GI0F_4271_MONOMER or MetaCyc_GI0F_4692_MONOMER or MetaCyc_GI0F_6074_MONOMER or MetaCyc_GI0F_6582_MONOMER or MetaCyc_GI0F_6695_MONOMER | -
4-hydroxy-2-oxopentanoate pyruvate-lyase (acetaldehyde-forming) | pyruvate + acetaldehyde ⇌ 4-hydroxy-2-oxopentanoate | intracellular | 4.1.3.39 | MetaCyc_GI0F_1437_MONOMER | -
R03966 | (3E)-2-oxohex-3-enedioate ⇌ (3E)-2-oxohex-3-enedioate | intracellular | 5.3.2.-, 5.3.2.6 | Kfla_4174 | -

Genes: Kfla_4174, Kfla_3280, MetaCyc_GI0F_1437_MONOMER, MetaCyc_GI0F_606_MONOMER, MetaCyc_GI0F_906_MONOMER, MetaCyc_GI0F_1399_MONOMER, MetaCyc_GI0F_1400_MONOMER, MetaCyc_GI0F_4213_MONOMER, MetaCyc_GI0F_4271_MONOMER, MetaCyc_GI0F_4692_MONOMER, MetaCyc_GI0F_6074_MONOMER, MetaCyc_GI0F_6582_MONOMER, MetaCyc_GI0F_6695_MONOMER

Subsystem: Dioxin degradation